fluoroacetate and fluorothreonine biosynthesis in an organism or community that the file does not name
Subsystem of L_lactis_NZ9000 (DriesClose/Validation-PaRMMoSaHN), a genome-scale metabolic model of an organism or community that the file does not name. It holds 11 reactions and 2 genes.

1. Adenosine:phosphate alpha-D-ribosyltransferase (rxn01138_c0), EC 2.4.2.1
   Phosphate + Adenosine ⇌ Adenine + Ribose 1-phosphate  (cytosol)
   Genes: KDHFCO_08290
   KEGG R01561; MetaNetX MNXR103343

2. Deoxyadenosine:orthophosphate ribosyltransferase (rxn01859_c0), EC 2.4.2.1
   Phosphate + Deoxyadenosine ⇌ Adenine + deoxyribose-1-phosphate  (cytosol)
   Genes: KDHFCO_08290
   KEGG R02557; MetaNetX MNXR103344

3. Deoxyguanosine:orthophosphate ribosyltransferase (rxn01446_c0), EC 2.4.2.2, 2.4.2.4
   Phosphate + Deoxyguanosine ⇌ Guanine + deoxyribose-1-phosphate  (cytosol)
   Genes: KDHFCO_05560 or KDHFCO_08290
   KEGG R01969; MetaNetX MNXR103346

4. guanosine:phosphate alpha-D-ribosyltransferase (rxn01548_c0), EC 2.4.2.1
   Phosphate + Guanosine ⇌ Ribose 1-phosphate + Guanine  (cytosol)
   Genes: KDHFCO_08290
   KEGG R02147; MetaNetX MNXR103345

5. inosine:phosphate alpha-D-ribosyltransferase (rxn01358_c0), EC 2.4.2.1
   Phosphate + Inosine ⇌ Ribose 1-phosphate + HYXN  (cytosol)
   Genes: KDHFCO_08290
   KEGG R01863; MetaNetX MNXR103347

6. Deoxyinosine:orthophosphate ribosyltransferase (rxn01985_c0), EC 2.4.2.2, 2.4.2.4
   Phosphate + Deoxyinosine ⇌ HYXN + deoxyribose-1-phosphate  (cytosol)
   Genes: KDHFCO_05560 or KDHFCO_08290
   KEGG R02748; MetaNetX MNXR103348

7. deoxyuridine:orthophosphate 2-deoxy-D-ribosyltransferase (rxn01799_c0), EC 2.4.2.2, 2.4.2.4
   Phosphate + Deoxyuridine ⇌ Uracil + deoxyribose-1-phosphate  (cytosol)
   Genes: KDHFCO_05560 or KDHFCO_08290
   KEGG R02484; MetaNetX MNXR97818

8. purine-nucleoside:phosphate ribosyltransferase (rxn01684_c0), EC 2.4.2.1
   Phosphate + Nebularine ⇌ Ribose 1-phosphate + Purine  (cytosol)
   Genes: KDHFCO_08290
   KEGG R08368; MetaNetX MNXR103350

9. N-Ribosylnicotinamide:orthophosphate ribosyltransferase (rxn01646_c0), EC 2.4.2.1
   Phosphate + N-Ribosylnicotinamide → H+ + Ribose 1-phosphate + Nicotinamide  (cytosol)
   Genes: KDHFCO_08290
   KEGG R02294; MetaNetX MNXR103048

10. Nicotinate D-ribonucleoside:orthophosphate ribosyltransferase (rxn01647_c0), EC 2.4.2.1
   Phosphate + Nicotinate D-ribonucleoside → H+ + Ribose 1-phosphate + Niacin  (cytosol)
   Genes: KDHFCO_08290
   KEGG R02295; MetaNetX MNXR102011

11. Xanthosine:orthophosphate ribosyltransferase (rxn01649_c0), EC 2.4.2.1
   Phosphate + Xanthosine → Ribose 1-phosphate + XAN  (cytosol)
   Genes: KDHFCO_08290
   KEGG R02297; MetaNetX MNXR103349